# Cardiolipin Biosynthesis CL(16:1(9Z)/18:2(9Z,12Z)/18:2(9Z,12Z)/20:4(8Z,11Z,14Z,17Z)) (SMP0084215, PW085233)

Organism: Caenorhabditis elegans
Category: Metabolic

## Description
Cardiolipin (CL) is an important component of the inner mitochondrial membrane where it constitutes about 20% of the total lipid composition. It is essential for the optimal function of numerous enzymes that are involved in mitochondrial energy metabolism (Wikipedia). Cardiolipin biosynthesis occurs mainly in the mitochondria, but there also exists an alternative synthesis route for CDP-diacylglycerol that takes place in the endoplasmic reticulum. This second route may supplement this pathway. All membrane-localized enzymes are coloured dark green in the image. First, dihydroxyacetone phosphate (or glycerone phosphate) from glycolysis is used by the cytosolic enzyme glycerol-3-phosphate dehydrogenase [NAD(+)] to synthesize sn-glycerol 3-phosphate. Second, the mitochondrial outer membrane enzyme glycerol-3-phosphate acyltransferase esterifies an acyl-group to the sn-1 position of sn-glycerol 3-phosphate to form 1-acyl-sn-glycerol 3-phosphate (lysophosphatidic acid or LPA). Third, the enzyme 1-acyl-sn-glycerol-3-phosphate acyltransferase converts LPA into phosphatidic acid (PA or 1,2-diacyl-sn-glycerol 3-phosphate) by esterifying an acyl-group to the sn-2 position of the glycerol backbone. PA is then transferred to the inner mitochondrial membrane to continue cardiolipin synthesis. Fourth, magnesium-dependent phosphatidate cytidylyltransferase catalyzes the conversion of PA into CDP-diacylglycerol. Fifth, CDP-diacylglycerol--glycerol-3-phosphate 3-phosphatidyltransferase synthesizes phosphatidylglycerophosphate (PGP). Sixth, phosphatidylglycerophosphatase and protein-tyrosine phosphatase dephosphorylates PGP to form phosphatidylglycerol (PG). Last, cardiolipin synthase catalyzes the synthesis of cardiolipin by transferring a phosphatidyl group from a second CDP-diacylglycerol to PG.

## Reactions and transport
1. NADH + Dihydroxyacetone phosphate + Hydrogen Ion => NAD + Glycerol 3-phosphate; enzyme: Glycerol-3-phosphate dehydrogenase [NAD(+)], cytoplasmic (gpdh-2)
2. Palmitoleyl-CoA + Glycerol 3-phosphate => Coenzyme A + LPA(16:1(9Z)/0:0); enzyme: Probable glycerol-3-phosphate acyltransferase, mitochondrial (acl-6)
3. Linoleoyl-CoA + LPA(16:1(9Z)/0:0) => Coenzyme A + PA(16:1(9Z)/18:2(9Z,12Z)); enzyme: Putative 1-acyl-sn-glycerol-3-phosphate acyltransferase acl-1 (acl-1)
4. Transport: PA(16:1(9Z)/18:2(9Z,12Z)) [Mitochondrial Outer Membrane] => PA(16:1(9Z)/18:2(9Z,12Z)) [Mitochondrial Inner Membrane]
5. PA(16:1(9Z)/18:2(9Z,12Z)) + Cytidine triphosphate => Pyrophosphate + CDP-DG(16:1(9Z)/18:2(9Z,12Z)); enzyme: Phosphatidate cytidylyltransferase (cdgs-1); EC 2.7.7.41
6. CDP-DG(16:1(9Z)/18:2(9Z,12Z)) + Glycerol 3-phosphate => Cytidine monophosphate + PGP(16:1(9Z)/18:2(9Z,12Z)); enzyme: CDP-diacylglycerol--glycerol-3-phosphate 3-phosphatidyltransferase (pgs-1); EC 2.7.8.5
7. Water + PGP(16:1(9Z)/18:2(9Z,12Z)) => PG(16:1(9Z)/18:2(9Z,12Z)) + Phosphate; enzyme: Uncharacterized protein (F13D11.3)
8. PG(16:1(9Z)/18:2(9Z,12Z)) + CDP-DG(18:2(9Z,12Z)/20:4(8Z,11Z,14Z,17Z)) => Cytidine monophosphate + CL(16:1(9Z)/18:2(9Z,12Z)/18:2(9Z,12Z)/20:4(8Z,11Z,14Z,17Z)); enzyme: Probable cardiolipin synthase (CMP-forming) (crls-1)

## Linked pathways
Glycolysis via Dihydroxyacetone phosphate

## Proteins
Probable glycerol-3-phosphate dehydrogenase 2 (gpdh-2, P34517); Probable cardiolipin synthase (CMP-forming) (crls-1, O01916); Uncharacterized protein (F13D11.3, Q19388); CDP-diacylglycerol--glycerol-3-phosphate 3-phosphatidyltransferase (pgs-1, Q9BL79); Phosphatidate cytidylyltransferase (cdgs-1, P53439); Putative 1-acyl-sn-glycerol-3-phosphate acyltransferase acl-1 (acl-1, Q93841); Probable glycerol-3-phosphate acyltransferase, mitochondrial (acl-6, Q22949)

## Metabolites
CDP-DG(16:1(9Z)/18:2(9Z,12Z)); CDP-DG(18:2(9Z,12Z)/20:4(8Z,11Z,14Z,17Z)); CL(16:1(9Z)/18:2(9Z,12Z)/18:2(9Z,12Z)/20:4(8Z,11Z,14Z,17Z)); Coenzyme A; Cytidine monophosphate; Cytidine triphosphate; Dihydroxyacetone phosphate; Glycerol 3-phosphate; Hydrogen Ion; LPA(16:1(9Z)/0:0); Linoleoyl-CoA; NAD; NADH; PA(16:1(9Z)/18:2(9Z,12Z)); PG(16:1(9Z)/18:2(9Z,12Z)); PGP(16:1(9Z)/18:2(9Z,12Z)); Palmitoleyl-CoA; Phosphate; Pyrophosphate; Water